2702.147 (emmamglass/bacterialvaginosis_interactions): Folate biosynthesis
Organism: Gardnerella vaginalis
4 reactions and 3 genes.
The model file names no subsystems; reactions are grouped by the subsystem or pathway that their identifiers have in BiGG, VMH, KEGG or MetaCyc, so a group may be only a fragment of its pathway.
Gene identifiers with a prefix, such as gvg:HMPREF0421_20443, appear to be sequence matches in KEGG and can belong to other species.

reaction | equation | compartment | EC | gene rule | PMID
rxn30368_c: Dihydroneopterin Aldolase | Dihydroneopterin <=> Glycolaldehyde + 6-hydroxymethyl dihydropterin | cytosol | 4.1.2.25 | gvg:HMPREF0421_20443 | -
rxn30396_c: 2-amino-4-hydroxy-6-hydroxymethyldihydropteridine diphosphokinase | 6-hydroxymethyl dihydropterin + ATP <=> 2-Amino-4-hydroxy-6-hydroxymethyl-7-8-dihydropteridinediphosphate + AMP + 2 H+ | cytosol | 2.7.6.3 | gvg:HMPREF0421_20443 | -
rxn20499_c: Aminodeoxychorismate Synthase | L-Glutamine + Chorismate <=> ADC + L-Glutamate | cytosol | 2.6.1.85 | rha:RHA1_ro06665 | -
rxn19488_c: 7,8-dihydrofolate synthetase | Dihydropteroate + ATP + L-Glutamate => ADP + Phosphate + H+ + Dihydrofolate | cytosol | 6.3.2.12, 6.3.2.17 | gva:HMPREF0424_0464 | -